Path2Models BMID000000140562: Phenylalanine, tyrosine and tryptophan biosynthesis
Organism: Geobacter sulfurreducens (strain ATCC 51573 / DSM 12127 / PCA)
29 reactions and 44 genes.
The model assigns no subsystems; reactions are grouped by the KEGG pathway of their KEGG reaction, so a group may be only a fragment of its pathway. Arrows are two-way because the pipeline did not curate directions.

reaction | equation | compartment | EC | gene rule | PMID
L-serine hydro-lyase [adding 1-C-(indol-3-yl)glycerol 3-phosphate; L-tryptophan and glyceraldehyde-3-phosphate-forming] | H2O + D-glyceraldehyde 3-phosphate + L-tryptophan zwitterion <=> L-serine + (1S,2R)-1-C-(indol-3-yl)glycerol 3-phosphate(2-) | intracellular | 4.2.1.20 | GSU2371 or GSU2375 or GSU2379 or MetaCyc_GH27_2408_MONOMER or MetaCyc_GH27_2412_MONOMER or MetaCyc_GH27_2404_MONOMER | -
(1S,2R)-1-C-(indol-3-yl)glycerol 3-phosphate D-glyceraldehyde-3-phosphate-lyase | indole + D-glyceraldehyde 3-phosphate <=> (1S,2R)-1-C-(indol-3-yl)glycerol 3-phosphate(2-) | intracellular | 4.1.2.8, 4.2.1.20 | GSU2371 or MetaCyc_GH27_2408_MONOMER or MetaCyc_GH27_2412_MONOMER or MetaCyc_GH27_2404_MONOMER | -
1-(2-Carboxyphenylamino)-1-deoxy-D-ribulose-5-phosphate carboxy-lyase(cyclizing) | H(+) + 1-(2-carboxylatophenylamino)-1-deoxy-D-ribulose 5-phosphate(3-) <=> CO(2) + H2O + (1S,2R)-1-C-(indol-3-yl)glycerol 3-phosphate(2-) | intracellular | 4.1.1.48 | GSU2380 or MetaCyc_GH27_2413_MONOMER | -
prephenate hydro-lyase (decarboxylating; phenylpyruvate-forming) | H(+) + prephenate <=> CO(2) + H2O + keto-phenylpyruvate | intracellular | 1.3.1.12, 4.2.1.51, 4.2.1.91 | GSU2608 or MetaCyc_GH27_2642_MONOMER | -
L-arogenate hydro-lyase (decarboxylating; L-phenylalanine-forming) | H(+) + L-arogenate(1-) <=> CO(2) + H2O + L-phenylalanine | intracellular | 4.2.1.51, 4.2.1.91 | GSU2608 | -
Prephenate:NAD+ oxidoreductase(decarboxylating) | prephenate + NAD(+) <=> NADH(2-) + CO(2) + 3-(4-hydroxyphenyl)pyruvate | intracellular | 1.3.1.12, 1.3.1.43, 1.3.1.52 | GSU2607 or MetaCyc_GH27_2641_MONOMER | -
L-tyrosine:2-oxoglutarate aminotransferase | 2-oxoglutarate + L-tyrosine zwitterion <=> 3-(4-hydroxyphenyl)pyruvate + L-glutamate | intracellular | 2.6.1.1, 2.6.1.5, 2.6.1.57, 2.6.1.9 | GSU1061 or GSU1242 or GSU3099 | -
Prephenate:NADP+ oxidoreductase(decarboxylating) | CO(2) + 3-(4-hydroxyphenyl)pyruvate + NADPH <=> NADP(+) + prephenate | intracellular | 1.3.1.13, 1.3.1.43 | GSU2607 | -
Shikimate:NADP+ 3-oxidoreductase | H(+) + NADPH + 3-Dehydroshikimate <=> NADP(+) + shikimate | intracellular | 1.1.1.25, 1.1.1.282 | GSU1490 or MetaCyc_GH27_1503_MONOMER | -
ATP:shikimate 3-phosphotransferase | H(+) + 3-phosphoshikimate + ADP <=> ATP + shikimate | intracellular | 2.7.1.71 | GSU2026 or MetaCyc_GH27_2056_MONOMER | -
Shikimate:pyrroloquinoline-quinone 3-oxidoreductase | 3-Dehydroshikimate + pyrroloquinoline quinol(3-) <=> pyrroloquinoline quinone + shikimate | intracellular | 1.1.5.8, 1.1.99.25 | GSU1490 | -
shikimate:NAD+ 3-oxidoreductase | H(+) + NADH(2-) + 3-Dehydroshikimate <=> shikimate + NAD(+) | intracellular | 1.1.1.-, 1.1.1.25, 1.1.1.282 | GSU1490 | -
L-phenylalanine:NAD+ oxidoreductase (deaminating) | H2O + NAD(+) + L-phenylalanine <=> H(+) + NADH(2-) + NH4(+) + keto-phenylpyruvate | intracellular | 1.4.1.20, 1.4.1.9 | GSU1061 or GSU1242 or GSU3099 | -
chorismate pyruvate-lyase (amino-accepting; anthranilate-forming) | H(+) + anthranilate + H2O + pyruvate <=> NH4(+) + chorismate(2-) | intracellular | 4.1.3.27 | GSU2382 or GSU2383 | -
5-O-(1-Carboxyvinyl)-3-phosphoshikimate phosphate-lyase (chorismate-forming) | chorismate(2-) + phosphate <=> 5-O-(1-carboxylatovinyl)-3-phosphonatoshikimate | intracellular | 4.2.3.5 | GSU2027 or MetaCyc_GH27_2057_MONOMER | -
Phosphoenolpyruvate:3-phosphoshikimate 5-O-(1-carboxyvinyl)-transferase | 3-phosphoshikimate + phosphoenolpyruvate <=> 5-O-(1-carboxylatovinyl)-3-phosphonatoshikimate + phosphate | intracellular | 2.5.1.19 | GSU2606 or MetaCyc_GH27_2640_MONOMER | -
Chorismate pyruvate-lyase (amino-accepting) | H(+) + anthranilate + pyruvate + L-glutamate <=> chorismate(2-) + L-glutamine zwitterion | intracellular | 4.1.3.27 | GSU2382 or GSU2383 or MetaCyc_GH27_2415_MONOMER or MetaCyc_GH27_2416_MONOMER | -
Chorismate pyruvatemutase | chorismate(2-) <=> prephenate | intracellular | 5.4.99.5 | GSU1828 or GSU2608 or MetaCyc_GH27_2642_MONOMER | -
L-Phenylalanine:oxygen oxidoreductase (deaminating) | H2O + dioxygen + L-phenylalanine <=> NH4(+) + keto-phenylpyruvate + hydrogen peroxide | intracellular | 1.4.3.2 | GSU1061 or GSU1242 or GSU3099 | -
L-Tyrosine:oxygen oxidoreductase (deaminating) | H(+) + H2O + dioxygen + L-tyrosine zwitterion <=> H(+) + NH4(+) + 3-(4-hydroxyphenyl)pyruvate + hydrogen peroxide | intracellular | 1.4.3.2 | GSU1061 or GSU1242 or GSU3099 | -
L-tyrosine:pyruvate aminotransferase | pyruvate + L-tyrosine zwitterion <=> 3-(4-hydroxyphenyl)pyruvate + L-alanine zwitterion | intracellular | 2.6.1.58 | GSU1061 or GSU1242 or GSU3099 | -
L-phenylalanine:pyruvate aminotransferase | pyruvate + L-phenylalanine <=> keto-phenylpyruvate + L-alanine zwitterion | intracellular | 2.6.1.58 | GSU1061 or GSU1242 or GSU3099 | -
L-Phenylalanine:2-oxoglutarate aminotransferase | 2-oxoglutarate + L-phenylalanine <=> keto-phenylpyruvate + L-glutamate | intracellular | 2.6.1.1, 2.6.1.24, 2.6.1.42, 2.6.1.5, 2.6.1.57, 2.6.1.58, 2.6.1.60, 2.6.1.7, 2.6.1.9 | GSU3099 or GSU1061 or GSU1242 or MetaCyc_GH27_1068_MONOMER or MetaCyc_GH27_1251_MONOMER | -
L-serine hydro-lyase (adding indole; L-tryptophan-forming) | H2O + L-tryptophan zwitterion <=> indole + L-serine | intracellular | 4.2.1.122, 4.2.1.20 | GSU2375 or GSU2379 or GSU2371 or MetaCyc_GH27_2408_MONOMER or MetaCyc_GH27_2412_MONOMER or MetaCyc_GH27_2404_MONOMER | -
Phosphoenolpyruvate:D-erythrose-4-phosphate C-(1-carboxyvinyl)transferase (phosphate hydrolysing, 2-carboxy-2-oxoethyl-forming) | H2O + D-erythrose 4-phosphate(2-) + phosphoenolpyruvate <=> 7-phospho-2-dehydro-3-deoxy-D-arabino-heptonate + phosphate | intracellular | 2.5.1.54, 4.1.2.15 | GSU2291 or GSU3142 or GSU3333 or MetaCyc_GH27_2324_MONOMER or MetaCyc_GH27_3183_MONOMER or MetaCyc_GH27_3374_MONOMER | -
2-Dehydro-3-deoxy-D-arabino-heptonate 7-phosphate phosphate-lyase (cyclyzing) | (-)-3-dehydroquinate + phosphate <=> 7-phospho-2-dehydro-3-deoxy-D-arabino-heptonate | intracellular | 4.2.3.4, 4.6.1.3 | GSU2025 or MetaCyc_GH27_2055_MONOMER | -
N-(5-Phospho-D-ribosyl)anthranilate:pyrophosphate phosphoribosyl-transferase | anthranilate + 5-phosphoribosyl diphosphate <=> diphosphate(3-) + N-(5-phosphonato-beta-D-ribosyl)anthranilate | intracellular | 2.4.2.18 | GSU2381 or MetaCyc_GH27_2414_MONOMER | -
N-(5-Phospho-beta-D-ribosyl)anthranilate ketol-isomerase | N-(5-phosphonato-beta-D-ribosyl)anthranilate <=> 1-(2-carboxylatophenylamino)-1-deoxy-D-ribulose 5-phosphate(3-) | intracellular | 5.3.1.24 | GSU2378 or MetaCyc_GH27_2411_MONOMER | -
3-Dehydroquinate hydro-lyase | H2O + 3-Dehydroshikimate <=> (-)-3-dehydroquinate | intracellular | 4.2.1.10 | GSU2022 or MetaCyc_GH27_2052_MONOMER | -

Genes: GSU2371, GSU2375, GSU2379, MetaCyc_GH27_2408_MONOMER, MetaCyc_GH27_2412_MONOMER, MetaCyc_GH27_2404_MONOMER, GSU1061, GSU1242, GSU3099, MetaCyc_GH27_1068_MONOMER, MetaCyc_GH27_1251_MONOMER, GSU2291, GSU3142, GSU3333, MetaCyc_GH27_2324_MONOMER, MetaCyc_GH27_3183_MONOMER, MetaCyc_GH27_3374_MONOMER, GSU2027, MetaCyc_GH27_2057_MONOMER, GSU2380, MetaCyc_GH27_2413_MONOMER, GSU2378, MetaCyc_GH27_2411_MONOMER, GSU2381, MetaCyc_GH27_2414_MONOMER, GSU2382, GSU2383, MetaCyc_GH27_2415_MONOMER, MetaCyc_GH27_2416_MONOMER, GSU1828, GSU2608, MetaCyc_GH27_2642_MONOMER, GSU2607, MetaCyc_GH27_2641_MONOMER, GSU2606, MetaCyc_GH27_2640_MONOMER, GSU2026, MetaCyc_GH27_2056_MONOMER, GSU1490, MetaCyc_GH27_1503_MONOMER, GSU2022, MetaCyc_GH27_2052_MONOMER, GSU2025, MetaCyc_GH27_2055_MONOMER